Pathway: Metabolic pathways - Petaurus breviceps papuanus (sugar glider) (part 4 of 13)
KEGG pathway pbrv01100
Organism: Petaurus breviceps papuanus (sugar glider) (Eukaryotes > Animals > Mammals > other Metatheria)
Derived from the reference map by orthology, which does not show that the pathway is active here.

## Urea cycle (module M00029, complete in this genome)
Step 5: L-Arginine <=> L-Ornithine + Urea. L-Arginine + H2O <=> L-Ornithine + Urea (R00551, EC 3.5.3.1). Catalysed by arginase: 138147732, ARG1 (138153256).

## Ascorbate biosynthesis, animals, glucose-1P => ascorbate (module M00129, complete in this genome)
Step 1: D-Glucose 1-phosphate <=> UDP-glucose. UTP + D-Glucose 1-phosphate <=> Diphosphate + UDP-glucose (R00289, EC 2.7.7.9). Catalysed by UTP--glucose-1-phosphate uridylyltransferase: UGP2 (138146860).
Step 2: UDP-glucose <=> UDP-glucuronate. Reaction R00286 (UGDH), as in step 1 of module M00014.
Step 3: UDP-glucuronate <=> beta-D-Glucuronoside. Reaction R01383. No gene is listed for this step.
Step 4: beta-D-Glucuronoside <=> D-Glucuronate. Reaction R01478 (GUSB, KL), as in step 3 of module M00014.
Step 5: D-Glucuronate <=> L-Gulonate. Reaction R01481. No gene is listed for this step.
Step 6: L-Gulonate <=> L-Gulono-1,4-lactone. L-Gulono-1,4-lactone + H2O <=> L-Gulonate (R02933, EC 3.1.1.17). Catalysed by gluconolactonase: 138149708, RGN (138149716).
Step 7: L-Gulono-1,4-lactone => Ascorbate. L-Gulono-1,4-lactone + Oxygen <=> L-xylo-Hexulonolactone + Hydrogen peroxide (R03184, EC 1.1.3.8). Catalysed by L-gulonolactone oxidase: 138148980. Then: Ascorbate <=> L-xylo-Hexulonolactone (R00647). Non-enzymatic. Alternatively: L-Gulono-1,4-lactone + Oxygen <=> Ascorbate + Hydrogen peroxide (R10053, EC 1.1.3.8). Catalysed by L-gulonolactone oxidase: 138148980.

## Guanine ribonucleotide biosynthesis, IMP => GDP,GTP (module M00050, complete in this genome)
Step 1: IMP <=> Xanthosine 5'-phosphate. IMP + NAD+ + H2O <=> Xanthosine 5'-phosphate + NADH + H+ (R01130, EC 1.1.1.205). Catalysed by IMP dehydrogenase: 138142825, IMPDH2 (138167112).
Step 2: Xanthosine 5'-phosphate <=> GMP. ATP + Xanthosine 5'-phosphate + Ammonia <=> AMP + Diphosphate + GMP (R01230, EC 6.3.5.2). Catalysed by GMP synthase (glutamine-hydrolysing): GMPS (138157710). Alternatively: ATP + Xanthosine 5'-phosphate + L-Glutamine + H2O <=> AMP + Diphosphate + GMP + L-Glutamate (R01231, EC 6.3.5.2). Catalysed by GMP synthase (glutamine-hydrolysing): GMPS.
Step 3: GMP <=> GDP. ATP + GMP <=> ADP + GDP (R00332, EC 2.7.4.8). Catalysed by guanylate kinase: GUK1 (138167152).
Step 4: GDP <=> GTP. ATP + GDP <=> ADP + GTP (R00330, EC 2.7.4.6). Catalysed by nucleoside-diphosphate kinase: NME3; adenylate/nucleoside-diphosphate kinase: AK9.

## C1-unit interconversion, eukaryotes (module M00141, complete in this genome)
Step 1: Tetrahydrofolate <=> 5,10-Methylenetetrahydrofolate. 5,10-Methylenetetrahydrofolate + Glycine + H2O <=> Tetrahydrofolate + L-Serine (R00945, EC 2.1.2.1). Catalysed by glycine hydroxymethyltransferase: 138154988, SHMT1 (138161081).
Step 2: 5,10-Methylenetetrahydrofolate <=> 5,10-Methenyltetrahydrofolate. 5,10-Methylenetetrahydrofolate + NADP+ <=> 5,10-Methenyltetrahydrofolate + NADPH (R01220, EC 1.5.1.5). Catalysed by methylenetetrahydrofolate dehydrogenase (NADP+) / methenyltetrahydrofolate cyclohydrolase / formyltetrahydrofolate synthetase: MTHFD1 (138156877). Alternatively: 5,10-Methylenetetrahydrofolate + NAD+ <=> 5,10-Methenyltetrahydrofolate + NADH (R01218, EC 1.5.1.15). Catalysed by methylenetetrahydrofolate dehydrogenase(NAD+) / 5,10-methenyltetrahydrofolate cyclohydrolase: MTHFD2L (138164151), MTHFD2 (138172952).
Step 3: 5,10-Methenyltetrahydrofolate <=> 10-Formyltetrahydrofolate. 5,10-Methenyltetrahydrofolate + H2O <=> 10-Formyltetrahydrofolate + H+ (R01655, EC 3.5.4.9). Catalysed by methylenetetrahydrofolate dehydrogenase (NADP+) / methenyltetrahydrofolate cyclohydrolase / formyltetrahydrofolate synthetase: MTHFD1; methylenetetrahydrofolate dehydrogenase(NAD+) / 5,10-methenyltetrahydrofolate cyclohydrolase: MTHFD2L, MTHFD2.
Step 4: 10-Formyltetrahydrofolate <=> Tetrahydrofolate. Tetrahydrofolate + Formate + ATP <=> ADP + Orthophosphate + 10-Formyltetrahydrofolate (R00943, EC 6.3.4.3). Catalysed by methylenetetrahydrofolate dehydrogenase (NADP+) / methenyltetrahydrofolate cyclohydrolase / formyltetrahydrofolate synthetase: MTHFD1; monofunctional C1-tetrahydrofolate synthase, mitochondrial: MTHFD1L (138147288).

## Catecholamine biosynthesis, tyrosine => dopamine => noradrenaline => adrenaline (module M00042, complete in this genome)
Step 1: L-Tyrosine <=> 3,4-Dihydroxy-L-phenylalanine. L-Tyrosine + Oxygen <=> 3,4-Dihydroxy-L-phenylalanine + H2O (R00731, EC 1.14.18.1). Catalysed by tyrosinase: TYR (138148355). Alternatively: Tetrahydrobiopterin + L-Tyrosine + Oxygen <=> 3,4-Dihydroxy-L-phenylalanine + Dihydrobiopterin + H2O (R01815, EC 1.14.16.2). Catalysed by tyrosine 3-monooxygenase: TH (138176513).
Step 2: 3,4-Dihydroxy-L-phenylalanine <=> Dopamine. 3,4-Dihydroxy-L-phenylalanine <=> Dopamine + CO2 (R02080, EC 4.1.1.28). Catalysed by aromatic-L-amino-acid/L-tryptophan decarboxylase: DDC (138158369).
Step 3: Dopamine <=> L-Noradrenaline. Dopamine + 2 Ascorbate + Oxygen <=> L-Noradrenaline + 2 Monodehydroascorbate + H2O (R02535, EC 1.14.17.1). Catalysed by dopamine beta-monooxygenase: DBH (138147230).
Step 4: L-Noradrenaline <=> L-Adrenaline. S-Adenosyl-L-methionine + L-Noradrenaline <=> S-Adenosyl-L-homocysteine + L-Adrenaline (R02533, EC 2.1.1.28). Catalysed by phenylethanolamine N-methyltransferase: PNMT (138150814).

## Pentose phosphate pathway, oxidative phase, glucose-6P => ribulose-5P (module M00006, complete in this genome)
Step 1: beta-D-Glucose 6-phosphate <=> D-Glucono-1,5-lactone 6-phosphate. beta-D-Glucose 6-phosphate + NADP+ <=> D-Glucono-1,5-lactone 6-phosphate + NADPH + H+ (R02736, EC 1.1.1.363, 1.1.1.49). Catalysed by glucose-6-phosphate 1-dehydrogenase: G6PD (138142667), 138147293; hexose-6-phosphate dehydrogenase: H6PD (138154422). Alternatively: beta-D-Glucose 6-phosphate + NAD+ <=> D-Glucono-1,5-lactone 6-phosphate + NADH + H+ (R10907, EC 1.1.1.363). Catalysed by glucose-6-phosphate 1-dehydrogenase: G6PD, 138147293.
Step 2: D-Glucono-1,5-lactone 6-phosphate <=> 6-Phospho-D-gluconate. D-Glucono-1,5-lactone 6-phosphate + H2O <=> 6-Phospho-D-gluconate (R02035, EC 3.1.1.31). Catalysed by 6-phosphogluconolactonase: PGLS (138157521); hexose-6-phosphate dehydrogenase: H6PD.
Step 3: 6-Phospho-D-gluconate <=> D-Ribulose 5-phosphate. 6-Phospho-D-gluconate + NADP+ <=> D-Ribulose 5-phosphate + CO2 + NADPH + H+ (R01528, EC 1.1.1.44). Catalysed by 6-phosphogluconate dehydrogenase: PGD (138154523). Alternatively: 6-Phospho-D-gluconate + NAD+ <=> D-Ribulose 5-phosphate + CO2 + NADH + H+ (R10221, EC 1.1.1.343). Catalysed by 6-phosphogluconate dehydrogenase: PGD.

## N-glycan precursor trimming (module M00073, complete in this genome)
Step 1: (Glc)3 (GlcNAc)2 (Man)9 (Asn)1 <=> (Glc)2 (GlcNAc)2 (Man)9 (Asn)1. H2O + G00009 <=> beta-D-Glucose + G00171 (R05979, EC 3.2.1.106). Catalysed by mannosyl-oligosaccharide glucosidase: MOGS (138149046).
Step 2: (Glc)2 (GlcNAc)2 (Man)9 (Asn)1 <=> (Glc)1 (GlcNAc)2 (Man)9 (Asn)1. H2O + G00171 <=> D-Glucose + G00010 (R05980, EC 3.2.1.207). Catalysed by mannosyl-oligosaccharide alpha-1,3-glucosidase: GANAB (138144744).
Step 3: (Glc)1 (GlcNAc)2 (Man)9 (Asn)1 <=> (GlcNAc)2 (Man)9 (Asn)1. H2O + G00010 <=> D-Glucose + G00011 (R05981, EC 3.2.1.207). Catalysed by mannosyl-oligosaccharide alpha-1,3-glucosidase: GANAB.
Step 4: (GlcNAc)2 (Man)9 (Asn)1 <=> (GlcNAc)2 (Man)8 (Asn)1. H2O + G00011 <=> D-Mannose + G10694 (R06722, EC 3.2.1.209). Catalysed by endoplasmic reticulum Man9GlcNAc2 1,2-alpha-mannosidase: MAN1B1 (138176697).
Step 5: (GlcNAc)2 (Man)8 (Asn)1 <=> (GlcNAc)2 (Man)5 (Asn)1. G10694 + 3 H2O <=> G00012 + 3 D-Mannose (R12479, EC 3.2.1.113). Catalysed by mannosyl-oligosaccharide alpha-1,2-mannosidase: MAN1A1 (138152891), MAN1C1 (138154346), MAN1A2 (138162797).

## Keratan sulfate degradation (module M00079, complete in this genome)
Step 1: Keratan sulfate <=> (Gal)2 (GlcNAc)2 (S)3. Reaction R07805. No gene is listed for this step.
Step 2: (Gal)2 (GlcNAc)2 (S)3 <=> (Gal)2 (GlcNAc)2 (S)2. G01945 + H2O <=> G01977 + Sulfate (R07806, EC 3.1.6.4). Catalysed by N-acetylgalactosamine-6-sulfatase: GALNS (138159313).
Step 3: (Gal)2 (GlcNAc)2 (S)2 <=> (Gal)1 (GlcNAc)2 (S)2. G01977 + H2O <=> G13073 + D-Galactose (R07807, EC 3.2.1.23). Catalysed by beta-galactosidase: GLB1 (138159857).
Step 4: (Gal)1 (GlcNAc)2 (S)2 <=> (Gal)1 (GlcNAc)2 (S)1. G13073 + H2O <=> G13074 + Sulfate (R07808, EC 3.1.6.14). Catalysed by N-acetylglucosamine-6-sulfatase: GNS.
Step 5: (Gal)1 (GlcNAc)2 (S)1 <=> (Gal)1 (GlcNAc)1 (S)1. G13074 + H2O <=> G01391 + N-Acetyl-D-glucosamine (R07809, EC 3.2.1.52). Catalysed by hexosaminidase: HEXA (138145607), HEXB (138158758).
- Alternative to steps 4-5: (Gal)1 (GlcNAc)2 (S)2 <=> (Gal)1 (GlcNAc)1 (S)1. G13073 + H2O <=> G01391 + N-Acetyl-D-glucosamine 6-sulfate (R07810, EC 3.2.1.52). Catalysed by hexosaminidase: HEXA, HEXB.

## Tetrahydrobiopterin biosynthesis, GTP => BH4 (module M00842, complete in this genome)
Step 1: GTP <=> Formamidopyrimidine nucleoside triphosphate. GTP + H2O <=> Formamidopyrimidine nucleoside triphosphate (R00428, EC 3.5.4.16). Catalysed by GTP cyclohydrolase IA: GCH1 (138156859).
Step 2: Formamidopyrimidine nucleoside triphosphate <=> 2,5-Diaminopyrimidine nucleoside triphosphate. Formamidopyrimidine nucleoside triphosphate + H2O <=> 2,5-Diaminopyrimidine nucleoside triphosphate + Formate (R05046, EC 3.5.4.16). Catalysed by GTP cyclohydrolase IA: GCH1.
Step 3: 2,5-Diaminopyrimidine nucleoside triphosphate <=> 2,5-Diamino-6-(5'-triphosphoryl-3',4'-trihydroxy-2'-oxopentyl)-amino-4-oxopyrimidine (R05048, EC 3.5.4.16). Catalysed by GTP cyclohydrolase IA: GCH1.
Step 4: 2,5-Diamino-6-(5'-triphosphoryl-3',4'-trihydroxy-2'-oxopentyl)-amino-4-oxopyrimidine <=> 7,8-Dihydroneopterin 3'-triphosphate. 7,8-Dihydroneopterin 3'-triphosphate + H2O <=> 2,5-Diamino-6-(5'-triphosphoryl-3',4'-trihydroxy-2'-oxopentyl)-amino-4-oxopyrimidine (R04639, EC 3.5.4.16). Catalysed by GTP cyclohydrolase IA: GCH1.
Step 5: 7,8-Dihydroneopterin 3'-triphosphate <=> 6-Pyruvoyltetrahydropterin. 7,8-Dihydroneopterin 3'-triphosphate <=> 6-Pyruvoyltetrahydropterin + Triphosphate (R04286, EC 4.2.3.12). Catalysed by 6-pyruvoyltetrahydropterin/6-carboxytetrahydropterin synthase: PTS (138154757).
Step 6: 6-Pyruvoyltetrahydropterin <=> Tetrahydrobiopterin. Reaction R08208. No gene is listed for this step.

## Molybdenum cofactor biosynthesis, GTP => molybdenum cofactor (module M00880, complete in this genome)
Step 1: GTP <=> (8S)-3',8-Cyclo-7,8-dihydroguanosine 5'-triphosphate. GTP + S-Adenosyl-L-methionine + Reduced acceptor <=> (8S)-3',8-Cyclo-7,8-dihydroguanosine 5'-triphosphate + 5'-Deoxyadenosine + L-Methionine + Acceptor (R09394, EC 4.1.99.22). Catalysed by GTP 3',8-cyclase / cyclic pyranopterin monophosphate synthase: MOCS1 (138150171).
Step 2: (8S)-3',8-Cyclo-7,8-dihydroguanosine 5'-triphosphate <=> Precursor Z. (8S)-3',8-Cyclo-7,8-dihydroguanosine 5'-triphosphate + H2O <=> Precursor Z + Diphosphate (R11372, EC 4.6.1.17). Catalysed by GTP 3',8-cyclase / cyclic pyranopterin monophosphate synthase: MOCS1.
Step 3: Precursor Z <=> Molybdopterin. Precursor Z + 2 Thiocarboxy-[sulfur-carrier protein] <=> Molybdopterin + 2 Sulfur-carrier protein (R09395, EC 2.8.1.12). Catalysed by molybdopterin synthase catalytic subunit: MOCS2 (138166834).
Step 4: Molybdopterin <=> Adenylated molybdopterin. ATP + Molybdopterin <=> Diphosphate + Adenylated molybdopterin (R09726, EC 2.7.7.75). Catalysed by gephyrin: GPHN (138157023).
Step 5: Adenylated molybdopterin <=> Molybdoenzyme molybdenum cofactor. Adenylated molybdopterin + Molybdate <=> Molybdoenzyme molybdenum cofactor + AMP + H2O (R09735, EC 2.10.1.1). Catalysed by gephyrin: GPHN.

## Guanine ribonucleotide degradation, GMP => Urate (module M00959, complete in this genome)
Step 1: GMP <=> Guanosine. GMP + H2O <=> Guanosine + Orthophosphate (R01227, EC 3.1.3.5). Catalysed by 5'-nucleotidase: NT5C1A, NT5C, NT5DC4, NT5M, 138163051, 138167581, NT5C2, NT5C1B, 138177436; 5'-nucleotidase: NT5E.
Step 2: Guanosine <=> Guanine. Guanosine + Orthophosphate <=> Guanine + alpha-D-Ribose 1-phosphate (R02147, EC 2.4.2.1). Catalysed by purine-nucleoside phosphorylase: PNP; purine-nucleoside/S-methyl-5'-thioadenosine phosphorylase / adenosine deaminase: LACC1.
Step 3: Guanine <=> Xanthine. Guanine + H2O <=> Xanthine + Ammonia (R01676, EC 3.5.4.3). Catalysed by guanine deaminase: GDA (138160536).
Step 4: Xanthine <=> Urate. Reaction R02103 (XDH), as in step 7 of module M00958. Alternatively: Reaction R02107 (XDH), as in step 7 of module M00958.

## Thyroid hormone biosynthesis, tyrosine => triiodothyronine/thyroxine (module M00043, complete in this genome)
Step 1: L-Tyrosine <=> 3-Iodo-L-tyrosine. Hydroiodic acid + 3-Iodo-L-tyrosine <=> Iodine + L-Tyrosine (R03539, EC 1.11.1.8). Catalysed by thyroid peroxidase: TPO (138177497).
Step 2: 3-Iodo-L-tyrosine <=> 3,5-Diiodo-L-tyrosine. Hydroiodic acid + 3,5-Diiodo-L-tyrosine <=> 3-Iodo-L-tyrosine + Iodine (R03973, EC 1.11.1.8). Catalysed by thyroid peroxidase: TPO.
Step 3: 3,5-Diiodo-L-tyrosine <=> Triiodothyronine. 3-Iodo-L-tyrosine + 3,5-Diiodo-L-tyrosine + Hydrogen peroxide <=> Triiodothyronine + Dehydroalanine + 2 H2O (R03953, EC 1.11.1.8). Catalysed by thyroid peroxidase: TPO.
Step 4: From the product of step 2: 3,5-Diiodo-L-tyrosine <=> Thyroxine. 2 3,5-Diiodo-L-tyrosine + Hydrogen peroxide <=> Thyroxine + Dehydroalanine + 2 H2O (R03208, EC 1.11.1.8). Catalysed by thyroid peroxidase: TPO.

## Methionine degradation (module M00035, complete in this genome)
Step 1: L-Methionine <=> S-Adenosyl-L-methionine. Reaction R00177 (MAT1A, MAT2A, MAT2B), as in step 1 of module M00034.
Step 2: S-Adenosyl-L-methionine <=> S-Adenosyl-L-homocysteine. S-Adenosyl-L-methionine + DNA cytosine <=> S-Adenosyl-L-homocysteine + 5-Methylcytosine in DNA (R04858, EC 2.1.1.37). Catalysed by DNA (cytosine-5)-methyltransferase 1: DNMT1 (138157491); DNA (cytosine-5)-methyltransferase 3: DNMT3A (138149099).
Step 3: S-Adenosyl-L-homocysteine <=> L-Homocysteine. S-Adenosyl-L-homocysteine + H2O <=> Adenosine + L-Homocysteine (R00192, EC 3.13.2.1). Catalysed by adenosylhomocysteinase: AHCY (138153588), AHCYL2 (138160587), AHCYL1 (138162892).
Step 4: L-Serine + L-Homocysteine <=> L-Cystathionine. L-Serine + L-Homocysteine <=> L-Cystathionine + H2O (R01290, EC 4.2.1.22). Catalysed by cystathionine beta-synthase: CBS (138151368).

## Adenine ribonucleotide biosynthesis, IMP => ADP,ATP (module M00049, complete in this genome)
Step 1: IMP <=> N6-(1,2-Dicarboxyethyl)-AMP. GTP + IMP + L-Aspartate <=> GDP + Orthophosphate + N6-(1,2-Dicarboxyethyl)-AMP (R01135, EC 6.3.4.4). Catalysed by adenylosuccinate synthase: ADSS2 (138147002), ADSS1 (138173673).
Step 2: N6-(1,2-Dicarboxyethyl)-AMP <=> AMP. N6-(1,2-Dicarboxyethyl)-AMP <=> Fumarate + AMP (R01083, EC 4.3.2.2). Catalysed by adenylosuccinate lyase: ADSL.
Step 3: AMP => ADP. ATP + AMP <=> 2 ADP (R00127, EC 2.7.4.3). Catalysed by adenylate kinase: AK6 (138158787); adenylate/nucleoside-diphosphate kinase: AK9. Alternatively: Nucleoside triphosphate + AMP <=> NDP + ADP (R00333, EC 2.7.4.10). Catalysed by nucleoside-triphosphate--adenylate kinase: AK3 (138163241).
Step 4: ADP <=> ATP. ATP + NDP <=> ADP + Nucleoside triphosphate (R00331, EC 2.7.4.6). Catalysed by nucleoside-diphosphate kinase: NME3; adenylate/nucleoside-diphosphate kinase: AK9.

## Inositol phosphate metabolism, PI=> PIP2 => Ins(1,4,5)P3 => Ins(1,3,4,5)P4 (module M00130, complete in this genome)
Step 1: 1-Phosphatidyl-D-myo-inositol <=> 1-Phosphatidyl-1D-myo-inositol 4-phosphate. ATP + 1-Phosphatidyl-D-myo-inositol <=> ADP + 1-Phosphatidyl-1D-myo-inositol 4-phosphate (R03361, EC 2.7.1.67). Catalysed by phosphatidylinositol 4-kinase A: PI4KA (138171410); phosphatidylinositol 4-kinase type 2: PI4K2A (138145525), PI4K2B (138146868); phosphatidylinositol 4-kinase B: PI4KB (138162671).
Step 2: 1-Phosphatidyl-1D-myo-inositol 4-phosphate <=> 1-Phosphatidyl-D-myo-inositol 4,5-bisphosphate. ATP + 1-Phosphatidyl-1D-myo-inositol 4-phosphate <=> ADP + 1-Phosphatidyl-D-myo-inositol 4,5-bisphosphate (R03469, EC 2.7.1.68). Catalysed by 1-phosphatidylinositol-4-phosphate 5-kinase: PIP5K1C (138160266), PIP5K1B (138160291), 138162229; phosphatidylinositol-4-phosphate 5-kinase-like protein 1: PIP5KL1 (138147182).
Step 3: 1-Phosphatidyl-D-myo-inositol 4,5-bisphosphate <=> D-myo-Inositol 1,4,5-trisphosphate. 1-Phosphatidyl-D-myo-inositol 4,5-bisphosphate + H2O <=> D-myo-Inositol 1,4,5-trisphosphate + 1,2-Diacyl-sn-glycerol (R03435, EC 3.1.4.11). Catalysed by phosphatidylinositol phospholipase C, gamma-1: PLCG1 (138142530); phosphatidylinositol phospholipase C, delta: PLCD4 (138151629), PLCD3 (138152753), PLCD1 (138158274); phosphatidylinositol phospholipase C, beta: PLCB4 (138144117), PLCB1 (138144134), PLCB3 (138144804), 138164108, PLCB2 (138175384); phosphatidylinositol phospholipase C, gamma-2: PLCG2 (138149213); phosphatidylinositol phospholipase C, epsilon: PLCE1 (138169629); phosphatidylinositol phospholipase C, zeta: PLCZ1 (138175587); phosphatidylinositol phospholipase C, eta: PLCH2 (138153891), PLCH1 (138157789).
Step 4: D-myo-Inositol 1,4,5-trisphosphate <=> 1D-myo-Inositol 1,3,4,5-tetrakisphosphate. ATP + D-myo-Inositol 1,4,5-trisphosphate <=> ADP + 1D-myo-Inositol 1,3,4,5-tetrakisphosphate (R03433, EC 2.7.1.127). Catalysed by 1D-myo-inositol-triphosphate 3-kinase: ITPKB (138146976), ITPKC (138154287), ITPKA (138175420).

## Inositol phosphate metabolism, Ins(1,3,4,5)P4 => Ins(1,3,4)P3 => myo-inositol (module M00131, complete in this genome)
Step 1: 1D-myo-Inositol 1,3,4,5-tetrakisphosphate <=> 1D-myo-Inositol 1,3,4-trisphosphate. 1D-myo-Inositol 1,3,4,5-tetrakisphosphate + H2O <=> 1D-myo-Inositol 1,3,4-trisphosphate + Orthophosphate (R03430, EC 3.1.3.56). Catalysed by inositol polyphosphate 5-phosphatase INPP5A: INPP5A (138172019); inositol polyphosphate 5-phosphatase INPP5J/K: INPP5J (138156217), INPP5K (138162483).
Step 2: 1D-myo-Inositol 1,3,4-trisphosphate <=> D-myo-Inositol 3,4-bisphosphate. 1D-myo-Inositol 1,3,4-trisphosphate + H2O <=> D-myo-Inositol 3,4-bisphosphate + Orthophosphate (R03427, EC 3.1.3.57). Catalysed by inositol polyphosphate 1-phosphatase: INPP1 (138147619).
Step 3: D-myo-Inositol 3,4-bisphosphate <=> 1D-myo-Inositol 3-phosphate. D-myo-Inositol 3,4-bisphosphate + H2O <=> 1D-myo-Inositol 3-phosphate + Orthophosphate (R04372, EC 3.1.3.66). Catalysed by inositol polyphosphate-4-phosphatase: INPP4A (138149737), INPP4B (138175110).
Step 4: 1D-myo-Inositol 3-phosphate <=> myo-Inositol. 1D-myo-Inositol 3-phosphate + H2O <=> myo-Inositol + Orthophosphate (R01187, EC 3.1.3.25). Catalysed by myo-inositol-1(or 4)-monophosphatase: IMPA2 (138170357), IMPA1 (138170695).

## Glycosaminoglycan biosynthesis, linkage tetrasaccharide (module M00057, complete in this genome)
Step 1: [Protein]-L-serine <=> (Xyl)1 (Ser)1. UDP-D-xylose + [Protein]-L-serine <=> UDP + G00154 (R05925, EC 2.4.2.26). Catalysed by protein xylosyltransferase: XYLT2 (138145900), XYLT1 (138158942).
Step 2: (Xyl)1 (Ser)1 <=> (Gal)1 (Xyl)1 (Ser)1. UDP-D-galactose + G00154 <=> UDP + G00155 (R05926, EC 2.4.1.133). Catalysed by xylosylprotein 4-beta-galactosyltransferase: B4GALT7 (138153539).
Step 3: (Gal)1 (Xyl)1 (Ser)1 <=> (Gal)2 (Xyl)1 (Ser)1. UDP-D-galactose + G00155 <=> UDP + G00156 (R05927, EC 2.4.1.134). Catalysed by galactosylxylosylprotein 3-beta-galactosyltransferase: B3GALT6 (138154368).
Step 4: (Gal)2 (Xyl)1 (Ser)1 <=> (Gal)2 (GlcA)1 (Xyl)1 (Ser)1. UDP-D-glucuronate + G00156 <=> UDP + G00157 (R05928, EC 2.4.1.135). Catalysed by galactosylgalactosylxylosylprotein 3-beta-glucuronosyltransferase 3: B3GAT3 (138144743).

## Melatonin biosynthesis, animals, tryptophan => serotonin => melatonin (module M00037, complete in this genome)
Step 1: L-Tryptophan <=> 5-Hydroxy-L-tryptophan. Tetrahydrobiopterin + L-Tryptophan + Oxygen <=> 5-Hydroxy-L-tryptophan + Dihydrobiopterin + H2O (R01814, EC 1.14.16.4). Catalysed by tryptophan 5-monooxygenase: TPH1 (138149912), TPH2 (138156719).
Step 2: 5-Hydroxy-L-tryptophan <=> Serotonin. 5-Hydroxy-L-tryptophan <=> Serotonin + CO2 (R02701, EC 4.1.1.28). Catalysed by aromatic-L-amino-acid/L-tryptophan decarboxylase: DDC.
Step 3: Serotonin <=> N-Acetylserotonin. Acetyl-CoA + Serotonin <=> CoA + N-Acetylserotonin (R02911, EC 2.3.1.87). Catalysed by arylalkylamine N-acetyltransferase: AANAT (138152477).
Step 4: N-Acetylserotonin <=> Melatonin. S-Adenosyl-L-methionine + N-Acetylserotonin <=> S-Adenosyl-L-homocysteine + Melatonin (R03130, EC 2.1.1.4). Catalysed by acetylserotonin O-methyltransferase: ASMT (138149691).

## Sphingosine biosynthesis (module M00099, complete in this genome)
Step 1: Palmitoyl-CoA <=> 3-Dehydrosphinganine. Palmitoyl-CoA + L-Serine <=> 3-Dehydrosphinganine + CoA + CO2 (R01281, EC 2.3.1.50). Catalysed by serine palmitoyltransferase: SPTLC3 (138151875), SPTLC1 (138160729), SPTLC2 (138164464).
Step 2: 3-Dehydrosphinganine <=> Sphinganine. Sphinganine + NADP+ <=> 3-Dehydrosphinganine + NADPH + H+ (R02978, EC 1.1.1.102). Catalysed by 3-dehydrosphinganine reductase: KDSR (138170729).
Step 3: Sphinganine <=> Dihydroceramide. Acyl-CoA + Sphinganine <=> CoA + Dihydroceramide (R06517, EC 2.3.1.291, 2.3.1.297, 2.3.1.298, 2.3.1.299). Catalysed by sphingoid base N-stearoyltransferase: CERS1 (138146048); sphingoid base N-palmitoyltransferase: CERS6 (138154820), CERS5 (138164645); very-long-chain ceramide synthase / ultra-long-chain ceramide synthase: CERS3 (138169210).
Step 4: Dihydroceramide <=> N-Acylsphingosine. Reaction R06519. No gene is listed for this step.
Step 5: N-Acylsphingosine <=> Sphingosine. N-Acylsphingosine + H2O <=> Fatty acid + Sphingosine (R01494, EC 3.5.1.23). Catalysed by alkaline ceramidase: ACER1 (138157344), ACER2 (138161113); acid ceramidase: ASAH1 (138174619); neutral ceramidase: ASAH2 (138172074).

## Glycine cleavage system (module M00621, complete in this genome)
Step 1: Glycine + Lipoylprotein <=> [Protein]-S8-aminomethyldihydrolipoyllysine + CO2 (R03425, EC 1.4.4.2). Catalysed by glycine cleavage system P protein (glycine dehydrogenase): GLDC (138163221).
Step 2: [Protein]-S8-aminomethyldihydrolipoyllysine + Tetrahydrofolate <=> Dihydrolipoylprotein + 5,10-Methylenetetrahydrofolate + Ammonia (R04125, EC 2.1.2.10). Catalysed by glycine cleavage system T protein (aminomethyltransferase): AMT (138167106).
Step 3: Dihydrolipoylprotein <=> Lipoylprotein. Dihydrolipoylprotein + NAD+ <=> Lipoylprotein + NADH + H+ (R03815, EC 1.8.1.4). Catalysed by dihydrolipoyl dehydrogenase: DLD.
Step 4: From the substrate of step 2: Glycine + Tetrahydrofolate <=> Ammonia + 5,10-Methylenetetrahydrofolate. Glycine + Tetrahydrofolate + NAD+ <=> 5,10-Methylenetetrahydrofolate + Ammonia + CO2 + NADH + H+ (R01221, EC 1.4.1.27). Catalysed by glycine cleavage system P protein (glycine dehydrogenase): GLDC; dihydrolipoyl dehydrogenase: DLD; glycine cleavage system T protein (aminomethyltransferase): AMT; glycine cleavage system H protein: GCSH (138149205).

## Galactose degradation, Leloir pathway, galactose => alpha-D-glucose-1P (module M00632, complete in this genome)
Step 1: D-Galactose <=> alpha-D-Galactose (R10619, EC 5.1.3.3). Catalysed by aldose 1-epimerase: GALM (138177417).
Step 2: alpha-D-Galactose <=> alpha-D-Galactose 1-phosphate. ATP + alpha-D-Galactose <=> ADP + alpha-D-Galactose 1-phosphate (R01092, EC 2.7.1.6). Catalysed by galactokinase: GALK1 (138152509).
Step 3: alpha-D-Galactose 1-phosphate + UDP-glucose <=> UDP-alpha-D-galactose + D-Glucose 1-phosphate. UDP-glucose + alpha-D-Galactose 1-phosphate <=> D-Glucose 1-phosphate + UDP-alpha-D-galactose (R00955, EC 2.7.7.12). Catalysed by UDPglucose--hexose-1-phosphate uridylyltransferase: GALT (138172230).
Step 4: UDP-alpha-D-galactose <=> UDP-glucose. UDP-glucose <=> UDP-alpha-D-galactose (R00291, EC 5.1.3.2). Catalysed by UDP-glucose 4-epimerase: GALE (138154424).

## Sulfoglycolipids biosynthesis, ceramide/1-alkyl-2-acylglycerol => sulfatide/seminolipid (module M00067, complete in this genome)
Step 1: N-Acylsphingosine <=> Galactosylceramide. UDP-alpha-D-galactose + N-Acylsphingosine <=> UDP + Galactosylceramide (R01500, EC 2.4.1.47). Catalysed by ceramide galactosyltransferase: UGT8 (138166994).
Step 2: Galactosylceramide <=> Sulfatide. 3'-Phosphoadenylyl sulfate + Galactosylceramide <=> Adenosine 3',5'-bisphosphate + Sulfatide (R04017, EC 2.8.2.11). Catalysed by galactosylceramide sulfotransferase: GAL3ST1 (138156194), 138156223, 138156230.
Step 3: New starting compound: 1-Alkyl-2-acylglycerol <=> Galactosyl-1-alkyl-2-acylglycerol. 1-Alkyl-2-acylglycerol + UDP-alpha-D-galactose <=> Galactosyl-1-alkyl-2-acylglycerol + UDP (R10804, EC 2.4.1.47). Catalysed by ceramide galactosyltransferase: UGT8.
Step 4: Galactosyl-1-alkyl-2-acylglycerol <=> Seminolipid. 3'-Phosphoadenylyl sulfate + Galactosyl-1-alkyl-2-acylglycerol <=> Adenosine 3',5'-bisphosphate + Seminolipid (R10805, EC 2.8.2.11). Catalysed by galactosylceramide sulfotransferase: GAL3ST1, 138156223, 138156230.

## Dermatan sulfate degradation (module M00076, complete in this genome)
Step 1: Dermatan sulfate <=> (GalNAc)2 (GlcA)1 (LIdoA)1 (S)3. Reaction R07820. No gene is listed for this step.
Step 2: (GalNAc)2 (GlcA)1 (LIdoA)1 (S)3 <=> (GalNAc)2 (GlcA)1 (LIdoA)1 (S)2. G13041 + H2O <=> G13042 + Sulfate (R07821, EC 3.1.6.13). Catalysed by iduronate 2-sulfatase: IDS.
Step 3: (GalNAc)2 (GlcA)1 (LIdoA)1 (S)2 <=> (GalNAc)2 (GlcA)1 (S)2. G13042 + H2O <=> G12336 + L-Iduronic acid (R07822, EC 3.2.1.76). Catalysed by L-iduronidase: IDUA.
Step 4: (GalNAc)2 (GlcA)1 (S)2 <=> (GalNAc)2 (GlcA)1 (S)1. G12336 + H2O <=> G13043 + Sulfate (R07823, EC 3.1.6.12). Catalysed by arylsulfatase B: ARSB (138167429).
Step 5: (GalNAc)2 (GlcA)1 (S)1 <=> DWA-2. G13043 + H2O <=> DWA-2 + N-Acetylgalactosamine (R07824, EC 3.2.1.35). Catalysed by hyaluronoglucosaminidase: 138160426, 138167061, HYAL3 (138167062).

## Fatty acid biosynthesis, initiation (module M00082, complete in this genome)
Step 1: Acetyl-CoA <=> Malonyl-CoA. ATP + Acetyl-CoA + HCO3- <=> ADP + Orthophosphate + Malonyl-CoA (R00742, EC 6.4.1.2). Catalysed by acetyl-CoA carboxylase / biotin carboxylase 2: ACACB (138156520); acetyl-CoA carboxylase / biotin carboxylase 1: ACACA (138153756).
Step 2: Malonyl-CoA <=> Malonyl-[acyl-carrier protein]. Malonyl-CoA + Acyl-carrier protein <=> CoA + Malonyl-[acyl-carrier protein] (R01626, EC 2.3.1.39, 2.3.1.85). Catalysed by [acyl-carrier-protein] S-malonyltransferase: MCAT (138173028); fatty acid synthase, animal type: FASN.
Step 3: From the substrate of step 1: Acetyl-CoA <=> Acetyl-[acyl-carrier protein]. Acetyl-CoA + Acyl-carrier protein <=> CoA + Acetyl-[acyl-carrier protein] (R01624, EC 2.3.1.85). Catalysed by fatty acid synthase, animal type: FASN.
Step 4: Acetyl-[acyl-carrier protein] + Malonyl-[acyl-carrier protein] <=> Acetoacetyl-[acp]. Reaction R04355 (FASN, OXSM), as in step 1 of module M00083.

## Triacylglycerol biosynthesis (module M00089, complete in this genome)
Step 1: sn-Glycerol 3-phosphate <=> 1-Acyl-sn-glycerol 3-phosphate. sn-Glycerol 3-phosphate + Acyl-CoA <=> 1-Acyl-sn-glycerol 3-phosphate + CoA (R00851, EC 2.3.1.15). Catalysed by glycerol-3-phosphate O-acyltransferase 1/2: GPAT2 (138151803), GPAM (138169484).
Step 2: 1-Acyl-sn-glycerol 3-phosphate <=> Phosphatidate. Phosphatidate + CoA <=> 1-Acyl-sn-glycerol 3-phosphate + Acyl-CoA (R02241, EC 2.3.1.51). Catalysed by lysophosphatidate acyltransferase: AGPAT2 (138147049), AGPAT1 (138150013); lysocardiolipin and lysophospholipid acyltransferase: LCLAT1 (138149167); lysophospholipid acyltransferase 1/2: MBOAT2 (138143541), MBOAT1 (138164579); lysophosphatidic acid acyltransferase / lysophosphatidylinositol acyltransferase: AGPAT4 (138147800), AGPAT3 (138151399); lysophosphatidiate acyltransferase: AGPAT5 (138144114).
Step 3: Phosphatidate <=> 1,2-Diacyl-sn-glycerol. Phosphatidate + H2O <=> 1,2-Diacyl-sn-glycerol + Orthophosphate (R02239, EC 3.1.3.4). Catalysed by phospholipid phosphatase: 138164939, 138165308, PLPP1 (138167531), PLPP2 (138173289); phosphatidate phosphatase LPIN: LPIN3 (138142521), LPIN2 (138170410).
Step 4: 1,2-Diacyl-sn-glycerol <=> Triacylglycerol. Triacylglycerol + CoA <=> 1,2-Diacyl-sn-glycerol + Acyl-CoA (R02251, EC 2.3.1.20). Catalysed by diacylglycerol O-acyltransferase 1: DGAT1 (138168042); diacylglycerol O-acyltransferase 2: DGAT2 (138148281); 2-acylglycerol O-acyltransferase 3: MOGAT3 (138142152).

## UDP-GlcNAc biosynthesis, eukaryotes, Fru-6P => UDP-GlcNAc (module M00892, complete in this genome)
Step 1: D-Fructose 6-phosphate <=> D-Glucosamine 6-phosphate. L-Glutamine + D-Fructose 6-phosphate <=> L-Glutamate + D-Glucosamine 6-phosphate (R00768, EC 2.6.1.16). Catalysed by glutamine---fructose-6-phosphate transaminase (isomerizing): GFPT1 (138146811), GFPT2 (138153575).
Step 2: D-Glucosamine 6-phosphate <=> N-Acetyl-D-glucosamine 6-phosphate. Acetyl-CoA + D-Glucosamine 6-phosphate <=> CoA + N-Acetyl-D-glucosamine 6-phosphate (R02058, EC 2.3.1.4). Catalysed by glucosamine-phosphate N-acetyltransferase: GNPNAT1 (138156787).
Step 3: N-Acetyl-D-glucosamine 6-phosphate <=> N-Acetyl-alpha-D-glucosamine 1-phosphate (R08193, EC 5.4.2.3). Catalysed by phosphoacetylglucosamine mutase: PGM3 (138143809).
Step 4: N-Acetyl-alpha-D-glucosamine 1-phosphate <=> UDP-N-acetyl-alpha-D-glucosamine. UTP + N-Acetyl-alpha-D-glucosamine 1-phosphate <=> Diphosphate + UDP-N-acetyl-alpha-D-glucosamine (R00416, EC 2.7.7.23). Catalysed by UDP-N-acetylglucosamine/UDP-N-acetylgalactosamine diphosphorylase: UAP1 (138166204), UAP1L1 (138176700).

## Proline metabolism (module M00972, complete in this genome)
Step 1: L-Ornithine <=> L-Glutamate 5-semialdehyde. L-Ornithine + 2-Oxoglutarate <=> L-Glutamate 5-semialdehyde + L-Glutamate (R00667, EC 2.6.1.13). Catalysed by ornithine--oxo-acid transaminase: OAT (138172141).
Step 2: L-Glutamate 5-semialdehyde <=> (S)-1-Pyrroline-5-carboxylate. L-Glutamate 5-semialdehyde <=> (S)-1-Pyrroline-5-carboxylate + H2O (R03314). Non-enzymatic.
Step 3: (S)-1-Pyrroline-5-carboxylate <=> L-Proline. L-Proline + NAD+ <=> (S)-1-Pyrroline-5-carboxylate + NADH + H+ (R01248, EC 1.5.1.2). Catalysed by pyrroline-5-carboxylate reductase: PYCR1 (138142921), PYCR2 (138146967), PYCR3 (138167957). Alternatively: L-Proline + NADP+ <=> (S)-1-Pyrroline-5-carboxylate + NADPH + H+ (R01251, EC 1.5.1.2). Catalysed by pyrroline-5-carboxylate reductase: PYCR1, PYCR2, PYCR3.
Step 4: L-Proline <=> (S)-1-Pyrroline-5-carboxylate. L-Proline + Quinone <=> (S)-1-Pyrroline-5-carboxylate + Hydroquinone (R01253, EC 1.5.5.2). Catalysed by proline dehydrogenase: PRODH (138171403).

## GPI-anchor remodeling (module M00983, complete in this genome)
Step 1: C22970 <=> C22971. C22970 + H2O <=> C22971 + Hexadecanoic acid (R13398, EC 3.-.-.-). Catalysed by GPI inositol-deacylase: PGAP1 (138147600).
Step 2: C22971 <=> C22963. C22971 + H2O <=> C22963 + Ethanolamine phosphate (R13399, EC 3.1.-.-). Catalysed by ethanolamine phosphate phosphodiesterase: MPPE1 (138170360).
Step 3: C22963 <=> C22964. C22963 + H2O <=> C22964 + Unsaturated fatty acid (R13394, EC 3.1.1.-). Catalysed by post-GPI attachment to proteins factor 3: PGAP3 (138150813).
Step 4: C22964 <=> C22965. C22964 + Stearoyl-CoA <=> C22965 + CoA (R13396, EC 2.3.1.-). Catalysed by post-GPI attachment to proteins factor 2: PGAP2 (138143463), 138163895.

## Serine biosynthesis, glycerate-3P => serine (module M00020, complete in this genome)
Step 1: 3-Phospho-D-glycerate <=> 3-Phosphonooxypyruvate. 3-Phospho-D-glycerate + NAD+ <=> 3-Phosphonooxypyruvate + NADH + H+ (R01513, EC 1.1.1.95). Catalysed by D-3-phosphoglycerate dehydrogenase / 2-oxoglutarate reductase: PHGDH (138162781).
Step 2: 3-Phosphonooxypyruvate <=> O-Phospho-L-serine. O-Phospho-L-serine + 2-Oxoglutarate <=> 3-Phosphonooxypyruvate + L-Glutamate (R04173, EC 2.6.1.52). Catalysed by phosphoserine aminotransferase: PSAT1 (138175152).
Step 3: O-Phospho-L-serine <=> L-Serine. O-Phospho-L-serine + H2O <=> L-Serine + Orthophosphate (R00582, EC 3.1.3.3). Catalysed by phosphoserine phosphatase: PSPH (138162410).

## GABA (gamma-Aminobutyrate) shunt (module M00027, complete in this genome)
Step 1: L-Glutamate <=> 4-Aminobutanoate. L-Glutamate <=> 4-Aminobutanoate + CO2 (R00261, EC 4.1.1.15). Catalysed by glutamate decarboxylase: GAD1 (138155430), GAD2 (138159953), 138171308.
